Model Exported from COBRA Toolbox (hongzhonglu/yeast_GEM_multi_omics_analysis): Transport [m, mm]
Organism: Saccharomyces cerevisiae S288C
6 reactions and 3 genes.

reaction | equation | compartment | EC | gene rule | PMID
r_3957: H+ transport, mitochondrion-mitochondrial membrane | H+ (s_0799) <=> H+ (s_3094) | cytoplasm | - | - | -
r_3958: glycerol 3-phosphate transport, mitochondrion-mitochondrial membrane | glycerol 3-phosphate (s_0770) <=> glycerol 3-phosphate (s_3218) | cytoplasm | - | - | -
r_3959: CMP transport, mitochondrion-mitochondrial membrane | CMP (s_0528) <=> CMP (s_3219) | cytoplasm | - | RIM2 [YBR192W] | -
r_3960: CTP transport, mitochondrion-mitochondrial membrane | CTP (s_0541) <=> CTP (s_3093) | cytoplasm | - | RIM2 [YBR192W] | -
r_3961: phosphate transport, mitochondrion-mitochondrial membrane | phosphate (s_1326) <=> phosphate (s_3228) | cytoplasm | - | PIC2 [YER053C] or MIR1 [YJR077C] | -
r_3962: diphosphate transport, mitochondrion-mitochondrial membrane | diphosphate (s_0636) <=> diphosphate (s_3095) | cytoplasm | - | - | -